A KEGG organism pathway
Organism: Serratia marcescens subsp. marcescens Db11 (Prokaryotes > Bacteria > Enterobacteria > Serratia)
Derived from the reference map by orthology, which does not show that the pathway is active here.

Reaction sequence 1 (genes listed for only part of it):
(1) L-Glutamate => 4-Aminobutanoate. Reaction R00261. No gene is listed for this step.
(2) 4-Aminobutanoate <=> Succinate semialdehyde. 4-Aminobutanoate + 2-Oxoglutarate <=> Succinate semialdehyde + L-Glutamate (R01648, EC 2.6.1.19). Catalysed by 4-aminobutyrate aminotransferase: puuE (SMDB11_3545).
(3) Succinate semialdehyde => Succinate. Succinate semialdehyde + NAD+ + H2O <=> Succinate + NADH + H+ (R00713, EC 1.2.1.16). Catalysed by succinate-semialdehyde dehydrogenase / glutarate-semialdehyde dehydrogenase: SMDB11_1787, gabD (SMDB11_2367), SMDB11_3352, SMDB11_3544. Alternatively: Succinate semialdehyde + NADP+ + H2O <=> Succinate + NADPH + H+ (R00714, EC 1.2.1.16, 1.2.1.79). Catalysed by succinate-semialdehyde dehydrogenase / glutarate-semialdehyde dehydrogenase: SMDB11_1787, gabD, SMDB11_3352, SMDB11_3544.

Further reactions:
- L-Glutamate <=> Ammonia + 2-Oxoglutarate. L-Glutamate + NAD+ + H2O <=> 2-Oxoglutarate + Ammonia + NADH + H+ (R00243, EC 1.4.1.3). Catalysed by glutamate dehydrogenase (NAD(P)+): SMDB11_1737.
- L-Glutamate <=> Ammonia + 2-Oxoglutarate. L-Glutamate + NADP+ + H2O <=> 2-Oxoglutarate + Ammonia + NADPH + H+ (R00248, EC 1.4.1.13, 1.4.1.3, 1.4.1.4). Catalysed by glutamate dehydrogenase (NAD(P)+): SMDB11_1737; glutamate dehydrogenase (NADP+): gdhA (SMDB11_3940); glutamate synthase (NADPH) large chain: gltB (SMDB11_3579); glutamate synthase (NADPH) small chain: gltD (SMDB11_3580).
- L-Glutamine + 2-Oxoglutarate => L-Glutamate. 2 L-Glutamate + NADP+ <=> L-Glutamine + 2-Oxoglutarate + NADPH + H+ (R00114, EC 1.4.1.13). Catalysed by glutamate synthase (NADPH) large chain: gltB; glutamate synthase (NADPH) small chain: gltD.
- L-Glutamate => L-Glutamine. ATP + L-Glutamate + Ammonia <=> ADP + Orthophosphate + L-Glutamine (R00253, EC 6.3.1.2). Catalysed by glutamine synthetase: glnA (SMDB11_4092).
- L-Glutamine => Ammonia + L-Glutamate. L-Glutamine + H2O <=> L-Glutamate + Ammonia (R00256, EC 3.5.1.2, 6.3.5.5). Catalysed by glutaminase: glsA (SMDB11_3445); carbamoyl-phosphate synthase large subunit: carB (SMDB11_0026); carbamoyl-phosphate synthase small subunit: carA (SMDB11_0025).
- L-Glutamine => Carbamoyl phosphate. 2 ATP + L-Glutamine + HCO3- + H2O <=> 2 ADP + Orthophosphate + L-Glutamate + Carbamoyl phosphate (R00575, EC 6.3.5.5). Catalysed by carbamoyl-phosphate synthase large subunit: carB; carbamoyl-phosphate synthase small subunit: carA.
- 2-Oxoglutaramate => 2-Oxoglutarate. 2-Oxoglutaramate + H2O <=> 2-Oxoglutarate + Ammonia (R00269, EC 3.5.1.3). Catalysed by omega-amidase: SMDB11_0197.
- L-Glutamine => D-Glucosamine 6-phosphate. L-Glutamine + D-Fructose 6-phosphate <=> L-Glutamate + D-Glucosamine 6-phosphate (R00768, EC 2.6.1.16). Catalysed by glutamine---fructose-6-phosphate transaminase (isomerizing): glmS (SMDB11_4133).
- L-Glutamine => 5-Phosphoribosylamine. 5-Phosphoribosylamine + Diphosphate + L-Glutamate <=> L-Glutamine + 5-Phospho-alpha-D-ribose 1-diphosphate + H2O (R01072, EC 2.4.2.14). Catalysed by amidophosphoribosyltransferase: purF (SMDB11_2728).
- (S)-1-Pyrroline-5-carboxylate <=> L-Glutamate. (S)-1-Pyrroline-5-carboxylate + NAD+ + 2 H2O <=> L-Glutamate + NADH + H+ (R00707, EC 1.2.1.88). Catalysed by RHH-type transcriptional regulator, proline utilization regulon repressor / proline dehydrogenase / delta 1-pyrroline-5-carboxylate dehydrogenase: putA (SMDB11_2179).
- (S)-1-Pyrroline-5-carboxylate <=> L-Glutamate. (S)-1-Pyrroline-5-carboxylate + NADP+ + 2 H2O <=> L-Glutamate + NADPH + H+ (R00708, EC 1.2.1.88). Catalysed by RHH-type transcriptional regulator, proline utilization regulon repressor / proline dehydrogenase / delta 1-pyrroline-5-carboxylate dehydrogenase: putA.
- L-Alanine <=> Pyruvate. L-Alanine + 2-Oxoglutarate <=> Pyruvate + L-Glutamate (R00258, EC 2.6.1.2). Catalysed by alanine-synthesizing transaminase: SMDB11_2702.
- 2-Oxosuccinamate => Oxaloacetate. 2-Oxosuccinamate + H2O <=> Oxaloacetate + Ammonia (R00348, EC 3.5.1.3). Catalysed by omega-amidase: SMDB11_0197.
- L-Aspartate <=> Oxaloacetate. L-Aspartate + 2-Oxoglutarate <=> Oxaloacetate + L-Glutamate (R00355, EC 2.6.1.1). Catalysed by aspartate aminotransferase: aspC (SMDB11_1013).
- L-Aspartate => Oxaloacetate. L-Aspartate + H2O + Oxygen <=> Oxaloacetate + Ammonia + Hydrogen peroxide (R00357, EC 1.4.3.16). Catalysed by L-aspartate oxidase: nadB (SMDB11_3065).
- L-Aspartate => L-Asparagine. ATP + L-Aspartate + Ammonia <=> AMP + Diphosphate + L-Asparagine (R00483, EC 6.3.1.1). Catalysed by aspartate--ammonia ligase: asnA (SMDB11_4117).
- L-Asparagine => L-Aspartate. L-Asparagine + H2O <=> L-Aspartate + Ammonia (R00485, EC 3.5.1.1). Catalysed by L-asparaginase: ansB (SMDB11_0988), ansA (SMDB11_1992); L-asparaginase / beta-aspartyl-peptidase: iaaA (SMDB11_0815).
- L-Aspartate => Fumarate. L-Aspartate <=> Fumarate + Ammonia (R00490, EC 4.3.1.1). Catalysed by aspartate ammonia-lyase: aspA (SMDB11_4454).
- L-Aspartate <=> L-Asparagine. ATP + L-Aspartate + L-Glutamine + H2O <=> AMP + Diphosphate + L-Asparagine + L-Glutamate (R00578, EC 6.3.5.4). Catalysed by asparagine synthase (glutamine-hydrolysing): asnB (SMDB11_0467).
- L-Aspartate => N6-(1,2-Dicarboxyethyl)-AMP. GTP + IMP + L-Aspartate <=> GDP + Orthophosphate + N6-(1,2-Dicarboxyethyl)-AMP (R01135, EC 6.3.4.4). Catalysed by adenylosuccinate synthase: purA (SMDB11_4487).
- N6-(1,2-Dicarboxyethyl)-AMP => Fumarate. N6-(1,2-Dicarboxyethyl)-AMP <=> Fumarate + AMP (R01083, EC 4.3.2.2). Catalysed by adenylosuccinate lyase: purB (SMDB11_1303).
- L-Aspartate => N-Carbamoyl-L-aspartate. Carbamoyl phosphate + L-Aspartate <=> Orthophosphate + N-Carbamoyl-L-aspartate (R01397, EC 2.1.3.2). Catalysed by aspartate carbamoyltransferase catalytic subunit: pyrB (SMDB11_4606); aspartate carbamoyltransferase regulatory subunit: pyrI (SMDB11_4605).
- L-Aspartate => N-(L-Arginino)succinate. ATP + L-Citrulline + L-Aspartate <=> AMP + Diphosphate + N-(L-Arginino)succinate (R01954, EC 6.3.4.5). Catalysed by argininosuccinate synthase: argG (SMDB11_4003).
- N-(L-Arginino)succinate => Fumarate. N-(L-Arginino)succinate <=> Fumarate + L-Arginine (R01086, EC 4.3.2.1). Catalysed by argininosuccinate lyase: argH (SMDB11_4002).

Compounds on the reference map, across all species:
Ammonia; Pyruvate; L-Glutamate; 2-Oxoglutarate; Oxaloacetate; L-Alanine; Succinate; L-Aspartate; L-Glutamine; Fumarate; L-Asparagine; Citrate; Carbamoyl phosphate; Succinate semialdehyde; 4-Aminobutanoate; D-Glucosamine 6-phosphate; D-Aspartate; N-Carbamoyl-L-aspartate; 2-Oxoglutaramate; N-Acetyl-L-aspartate; 2-Oxosuccinamate; 5-Phosphoribosylamine; N-(L-Arginino)succinate; N6-(1,2-Dicarboxyethyl)-AMP; (S)-1-Pyrroline-5-carboxylate; N-Acetylaspartylglutamate; beta-Citryl-L-glutamate; N-Acetylaspartylglutamylglutamate

The pathway described above: Alanine, aspartate and glutamate metabolism - Serratia marcescens subsp. marcescens Db11
KEGG pathway smac00250
Class: Metabolism > Amino acid metabolism

Related pathways:
- Glycolysis / Gluconeogenesis; Citrate cycle (TCA cycle); Arginine biosynthesis; Purine metabolism; Pyrimidine metabolism; Glycine, serine and threonine metabolism; Monobactam biosynthesis; Lysine biosynthesis; Arginine and proline metabolism; Histidine metabolism; beta-Alanine metabolism; Cyanoamino acid metabolism; D-Amino acid metabolism; Glutathione metabolism; Amino sugar and nucleotide sugar metabolism; Pyruvate metabolism; Glyoxylate and dicarboxylate metabolism; Butanoate metabolism; C5-Branched dibasic acid metabolism; Nicotinate and nicotinamide metabolism; Pantothenate and CoA biosynthesis; Porphyrin metabolism; Nitrogen metabolism
